A KEGG organism pathway
Organism: Rhizobium leguminosarum bv. trifolii WSM1325 (Prokaryotes > Bacteria > Alphaproteobacteria > Rhizobium)
Genes are placed on KEGG's reference pathway by orthology. The organism may not use every step.

## Genes
Rleg_0047: DNA mismatch repair protein MutS [K03555]
Rleg_0539: DNA mismatch repair protein MutL [K03572]
Rleg_5468: pathogenesis-related protein [K03657; EC 5.6.2.4]
Rleg_0258: UvrD/REP helicase [K03657; EC 5.6.2.4]
Rleg_2822: UvrD/REP helicase [K03657; EC 5.6.2.4]
Rleg_4549: exodeoxyribonuclease VII, large subunit [K03601; EC 3.1.11.6]
Rleg_0610: exodeoxyribonuclease VII, small subunit [K03602; EC 3.1.11.6]
Rleg_6608: Exonuclease RNase T and DNA polymerase III [K10857; EC 3.1.11.-]
Rleg_1741: single-stranded-DNA-specific exonuclease RecJ [K07462; EC 3.1.-.-]
Rleg_1927: single-strand binding protein [K03111]
Rleg_1375: DNA polymerase III, alpha subunit [K02337; EC 2.7.7.7]
Rleg_4592: DNA polymerase III, beta subunit [K02338; EC 2.7.7.7]
Rleg_4397: DNA polymerase III, subunits gamma and tau [K02343; EC 2.7.7.7]
Rleg_4252: DNA polymerase III, delta subunit [K02340; EC 2.7.7.7]
Rleg_1992: DNA-directed DNA polymerase [K02341; EC 2.7.7.7]
Rleg_2838: Exonuclease RNase T and DNA polymerase III [K02342; EC 2.7.7.7]
Rleg_4265: DNA polymerase III, epsilon subunit [K02342; EC 2.7.7.7]
Rleg_6601: Exonuclease RNase T and DNA polymerase III [K02342; EC 2.7.7.7]
Rleg_1215: DNA polymerase III chi subunit HolC [K02339; EC 2.7.7.7]
Rleg_2840: DNA ligase, NAD-dependent [K01972; EC 6.5.1.2]

The pathway described above: Mismatch repair - Rhizobium leguminosarum bv. trifolii WSM1325
KEGG pathway rlg03430
Class: Genetic Information Processing > Replication and repair
